Organism: Homo sapiens
Category: Metabolite Pathway / Metabolic

## Summary
A triglyceride (TG, triacylglycerol, TAG, or triacylglyceride) is an ester derived from glycerol and three fatty acids. Triglycerides are the main constituents of body fat in humans and other animals, as well as vegetable fat. They are also present in the blood to enable the bidirectional transference of adipose fat and blood glucose from the liver, and are a major component of human skin oils. (Wikipedia) De novo biosynthesis of triglycerides is also known as the phosphatidic acid pathway, and it is mainly associated with the liver and adipose tissue. All membrane-localized enzymes are coloured dark green in the image. First, dihydroxyacetone phosphate (or glycerone phosphate) from glycolysis is used by the cytosolic enzyme glycerol-3-phosphate dehydrogenase [NAD(+)] to synthesize sn-glycerol 3-phosphate. Second, the mitochondrial outer membrane enzyme glycerol-3-phosphate acyltransferase esterifies an acyl-group to the sn-1 position of sn-glycerol 3-phosphate to form 1-acyl-sn-glycerol 3-phosphate (lysophosphatidic acid or LPA). The next three steps are localized to the endoplasmic reticulum membrane. The enzyme 1-acyl-sn-glycerol-3-phosphate acyltransferase converts LPA into phosphatidic acid (1,2-diacyl-sn-glycerol 3-phosphate) by esterifying an acyl-group to the sn-2 position of the glycerol backbone. Next, magnesium-dependent phosphatidate phosphatase catalyzes the conversion of phosphatidic acid into diacylglycerol. Last, the enzyme diacylglycerol O-acyltransferase synthesizes triacylglycerol from diacylglycerol and a fatty acyl-CoA.

## Reactions
1. NADH + Dihydroxyacetone phosphate + Hydrogen Ion => NAD + Glycerol 3-phosphate; catalysed by Glycerol-3-phosphate dehydrogenase [NAD(+)], cytoplasmic (GPD1)
2. Palmityl-CoA + Glycerol 3-phosphate => Coenzyme A + LPA(16:0/0:0); catalysed by Glycerol-3-phosphate acyltransferase 1, mitochondrial (GPAM)
3. Pentadecanoyl-CoA + LPA(16:0/0:0) => Coenzyme A + PA(16:0/15:0); catalysed by 1-acyl-sn-glycerol-3-phosphate acyltransferase alpha (AGPAT1)
4. PA(16:0/15:0) + Water => DG(16:0/15:0/0:0) + Phosphate; catalysed by Phosphatidate phosphatase LPIN1 (LPIN1)
5. Eicosanoyl-CoA + DG(16:0/15:0/0:0) => Coenzyme A + TG(16:0/15:0/20:0); catalysed by Diacylglycerol O-acyltransferase 1 (DGAT1)

## Linked pathways
Glycolysis via Dihydroxyacetone phosphate

## Proteins
Glycerol-3-phosphate acyltransferase 1, mitochondrial (GPAM, Q9HCL2); Glycerol-3-phosphate dehydrogenase [NAD(+)], cytoplasmic (GPD1, P21695); 1-acyl-sn-glycerol-3-phosphate acyltransferase alpha (AGPAT1, Q99943); Diacylglycerol O-acyltransferase 1 (DGAT1, O75907); Phosphatidate phosphatase LPIN1 (LPIN1, Q14693)

## Metabolites
Coenzyme A; DG(16:0/15:0/0:0); Dihydroxyacetone phosphate; Eicosanoyl-CoA; Glycerol 3-phosphate; Hydrogen Ion; LPA(16:0/0:0); NAD; NADH; PA(16:0/15:0); Palmityl-CoA; Pentadecanoyl-CoA; Phosphate; TG(16:0/15:0/20:0); Water

## References
PMID 18238778, PMID 21873652, PMID 16214399, PMID 8944226, PMID 24549054, PMID 7772607, PMID 14702039, PMID 17974005

Pathway: De Novo Triacylglycerol Biosynthesis TG(16:0/15:0/20:0) (SMP0017636, PW018511)